Reactions with no subsystem in an organism or community that the file does not name (part 11 of 16)
Subsystem of gmx (ericamanga/SoybeanSeedModel), a genome-scale metabolic model of an organism or community that the file does not name. It holds 2668 reactions and 6126 genes.

1646. ASPARTATE-SEMIALDEHYDE-DEHYDROGENASE-RXN (ASPARTATE_SEMIALDEHYDE_DEHYDROGENASE_RXN_p)
   NADPH + H+ + L-aspartyl-4-phosphate => NADP + phosphate + L-aspartate-semialdehyde  (plastid)
   Genes: GLYMA.05G240700 or GLYMA.08G047800

1647. HOMOSERDEHYDROG_RXN_(NADP)_p
   NADPH + H+ + L-aspartate-semialdehyde => NADP + L-homoserine  (plastid)
   Genes: GLYMA.07G116600 or GLYMA.20G053200 or GLYMA.08G107800 or GLYMA.18G002900 or GLYMA.05G151100

1648. HOMOSERKIN-RXN (HOMOSERKIN_RXN_p)
   ATP + L-homoserine => H+ + ADP + O-phospho-L-homoserine  (plastid)
   Genes: GLYMA.02G311600 or GLYMA.14G001000

1649. THRESYN-RXN (THRESYN_RXN_p)
   H2O + O-phospho-L-homoserine => phosphate + L-Threonine  (plastid)
   Genes: GLYMA.17G052000 or GLYMA.13G347100 or GLYMA.15G027000

1650. THREDEHYD-RXN (THREDEHYD_RXN_p)
   L-Threonine => 2-oxobutanoate + ammonium  (plastid)
   Genes: GLYMA.13G148600 or GLYMA.10G064000

1651. HOMOSERDEHYDROG-RXN (HOMOSERDEHYDROG_RXN_NAD_p)
   H+ + NADH + L-aspartate-semialdehyde => NAD+ + L-homoserine  (plastid)
   Genes: GLYMA.07G116600 or GLYMA.20G053200 or GLYMA.08G107800 or GLYMA.18G002900 or GLYMA.05G151100

1652. ATP-CITRATE-PRO-S--LYASE-RXN (ATP_CITRATE_PRO_S__LYASE_RXN_c)
   CoA + ATP + citrate => phosphate + acetyl-CoA + ADP + Oxaloacetate  (cytosol)
   Genes: GLYMA.07G239700 or GLYMA.03G228900 or GLYMA.08G159900 or GLYMA.15G140200 or GLYMA.15G267000 or GLYMA.19G226100 or GLYMA.15G140300 or GLYMA.02G036300 or GLYMA.01G028900 or GLYMA.09G035600 or GLYMA.17G033600

1653. ATP-DEAMINASE-RXN (ATP_DEAMINASE_RXN_c)
   H+ + H2O + ATP => ammonium + ITP  (cytosol)
   Genes: GLYMA.01G119500 or GLYMA.03G055900 or GLYMA.13G071100 or GLYMA.18G127300 or GLYMA.13G071000 or GLYMA.12G142700 or GLYMA.08G295700

1654. ATP-PYROPHOSPHATASE-RXN (ATP_PYROPHOSPHATASE_RXN_c)
   H2O + ATP => H+ + diphosphate + AMP  (cytosol)
   Genes: GLYMA.17G045000 or GLYMA.18G288200 or GLYMA.15G211400 or GLYMA.11G143900 or GLYMA.13G115000 or GLYMA.10G243200 or GLYMA.15G044300 or GLYMA.19G134900 or GLYMA.17G053900 or GLYMA.03G027600

1655. ATPase_tx
   H2O + ATP => H+ + phosphate + ADP  (cytosol)

1656. Acyl_CoA_oxidase_x
   propanoyl-CoA + oxygen => acryloyl-CoA + hydrogen peroxide  (peroxisome)

1657. Alpha-Linolenate_ACT (Alpha_Linolenate_ACT_x)
   CoA + ATP + Alpha-linolenate => diphosphate + AMP + LINOLENOYL-COA_x  (peroxisome)

1658. Linolenoyl-CoA_oxi (Linolenoyl_CoA_oxi_x)
   8 NAD+ + 8 H2O + 8 CoA + LINOLENOYL-COA_x + 5 FAD => 8 NADH + 3 H+ + 9 acetyl-CoA + 5 FADH2  (peroxisome)

1659. Arachidate_ACT_x
   CoA + ATP + arachidate => diphosphate + AMP + arachidoyl-CoA  (peroxisome)

1660. Arachidoyl-CoA_oxi (Arachidoyl_CoA_oxi_x)
   NAD+ + H2O + CoA + arachidoyl-CoA + FAD => NADH + acetyl-CoA + STEAROYL-COA_x + FADH2  (peroxisome)

1661. Stearoyl-CoA_oxi (Stearoyl_CoA_oxi_x)
   NAD+ + H2O + CoA + STEAROYL-COA_x + FAD => NADH + acetyl-CoA + FADH2 + PALMITYL-COA_x  (peroxisome)

1662. Palmityl-CoA_oxi (Palmityl_CoA_oxi_x)
   NAD+ + H2O + CoA + FAD + PALMITYL-COA_x => NADH + acetyl-CoA + FADH2 + myristoyl-CoA  (peroxisome)

1663. Tetradecanoyl-CoA_oxi (Tetradecanoyl_CoA_oxi_x)
   6 NAD+ + 6 H2O + 6 CoA + 6 FAD + myristoyl-CoA => 6 NADH + 7 acetyl-CoA + 6 FADH2  (peroxisome)

1664. BENZENE-12-DIOXYGENASE-RXN (BENZENE_12_DIOXYGENASE_RXN_c)
   H+ + NADH + oxygen + benzene => NAD + cis-1,2-dihydrobenzene-1,2-diol  (cytosol)
   Genes: GLYMA.12G094000

1665. BIS5-ADENOSYL-TRIPHOSPHATASE-RXN (BIS5_ADENOSYL_TRIPHOSPHATASE_RXN_c)
   H2O + 5',5'''-diadenosine triphosphate => 2 H+ + ADP + AMP  (cytosol)
   Genes: GLYMA.11G201800

1666. Beta_Oxidation_x
   7 NAD+ + 7 H2O + 8 CoA + ATP + 7 oxygen + Palmitate => 7 NADH + 7 H+ + diphosphate + 8 acetyl-CoA + AMP + 7 hydrogen peroxide  (peroxisome)

1667. CARBAMATE-KINASE-RXN (CARBAMATE_KINASE_RXN_m)
   2 H+ + ADP + carbamoyl-phosphate => CO2 + ATP + ammonium  (mitochondrion)

1668. CARBODEHYDRAT-RXN (CARBODEHYDRAT_RXN_c)
   carbonic acid <=> CO2 + H2O  (cytosol)
   Genes: GLYMA.13G324400 or GLYMA.13G146100 or GLYMA.19G135900 or GLYMA.01G030500 or GLYMA.02G213700 or GLYMA.10G059400 or GLYMA.03G133600 or GLYMA.06G264600 or GLYMA.08G286700 or GLYMA.04G152000 or GLYMA.19G137100 or GLYMA.10G059200 or GLYMA.19G185900 or GLYMA.03G185600 or GLYMA.14G181400 or GLYMA.12G176000 or GLYMA.16G061000 or GLYMA.11G196600 or GLYMA.19G007700 or GLYMA.05G007100 or GLYMA.15G057700 or GLYMA.18G138400 or GLYMA.13G257200 or GLYMA.11G196700 or GLYMA.03G185500 or GLYMA.06G182700 or GLYMA.02G035000 or GLYMA.19G104800 or GLYMA.10G073400 or GLYMA.12G175800 or GLYMA.19G081100

1669. CARBOXYCYCLOHEXADIENYL-DEHYDRATASE-RXN (CARBOXYCYCLOHEXADIENYL_DEHYDRATASE_RXN_p)
   H+ + L-arogenate => CARBON-DIOXIDE_p + H2O + L-Phenylalanine  (plastid)
   Genes: GLYMA.13G309300 or GLYMA.13G319000 or GLYMA.12G181800 or GLYMA.12G085500 or GLYMA.11G189100 or GLYMA.U021400 or GLYMA.09G004200 or GLYMA.17G012600 or GLYMA.19G053000 or GLYMA.12G193000 or GLYMA.12G072500

1670. CARBOXYMETHYLENEBUTENOLIDASE-RXN (CARBOXYMETHYLENEBUTENOLIDASE_RXN_c)
   H2O + cis-dienelactone => H+ + 2-maleylacetate  (cytosol)
   Genes: GLYMA.17G018200 or GLYMA.13G210000 or GLYMA.06G325100 or GLYMA.04G256500

1671. CARVEOL-DEHYDROGENASE-RXN (CARVEOL_DEHYDROGENASE_RXN_c)
   NADP+ + (-)-trans-carveol => H+ + NADPH + R-(-)-carvone  (cytosol)
   Genes: GLYMA.04G174600 or GLYMA.06G190100 or GLYMA.04G003400 or GLYMA.04G003300

1672. CATAL-RXN (CATAL_RXN_x)
   2 hydrogen peroxide => 2 H2O + oxygen  (peroxisome)
   Genes: GLYMA.17G261700 or GLYMA.14G223500 or GLYMA.06G017900 or GLYMA.04G017500

1673. CATECHOL-OXIDASE-RXN (CATECHOL_OXIDASE_RXN_c)
   oxygen + 2 catechol => 2 H2O + 2 1,2-benzoquinone  (cytosol)
   Genes: GLYMA.15G071200 or GLYMA.13G242400 or GLYMA.15G071100 or GLYMA.04G121700 or GLYMA.15G071000 or GLYMA.18G225000 or GLYMA.01G139800 or GLYMA.13G242300 or GLYMA.18G225100 or GLYMA.06G270400 or GLYMA.13G183200 or GLYMA.07G193600 or GLYMA.13G183000 or GLYMA.13G183500 or GLYMA.11G151500

1674. CDP-GLYCEROL-PYROPHOSPHATASE-RXN (CDP_GLYCEROL_PYROPHOSPHATASE_RXN_c)
   H2O + CDP-glycerol => 2 H+ + sn-glycerol 3-phosphate + CMP  (cytosol)
   Genes: GLYMA.06G176400 or GLYMA.05G042300 or GLYMA.17G125000 or GLYMA.06G176500

1675. CDPKIN-RXN (CDPKIN_RXN_m)
   ATP + CDP <=> ADP + CTP  (mitochondrion)
   Genes: GLYMA.05G045200 or GLYMA.07G115900 or GLYMA.03G109500 or GLYMA.17G127400

1676. CELLULOSE_SYNTHASE_UDP_FORMING_RXN_c
   UDP-D-glucose => H+ + UDP + (1,4-beta-D-glucosyl)n  (cytosol)
   Genes: GLYMA.02G301300 or GLYMA.05G187300 or GLYMA.12G237000 or GLYMA.17G072200 or GLYMA.04G063800 or GLYMA.07G202000 or GLYMA.01G014000 or GLYMA.13G126000 or GLYMA.14G012800 or GLYMA.14G012900 or GLYMA.09G208200 or GLYMA.02G301200 or GLYMA.15G157100 or GLYMA.04G255400 or GLYMA.09G051100 or GLYMA.08G088400 or GLYMA.08G330700 or GLYMA.18G098100 or GLYMA.12G192000 or GLYMA.02G080900 or GLYMA.08G117500 or GLYMA.06G316700 or GLYMA.10G189300 or GLYMA.06G225500 or GLYMA.06G069600 or GLYMA.04G142700 or GLYMA.16G165900 or GLYMA.04G153700 or GLYMA.13G174300 or GLYMA.13G202500 or GLYMA.02G205800 or GLYMA.06G324300 or GLYMA.12G192100 or GLYMA.12G096900 or GLYMA.15G275000 or GLYMA.04G067900 or GLYMA.08G330600 or GLYMA.09G103000 or GLYMA.10G223500 or GLYMA.06G065000 or GLYMA.06G307900 or GLYMA.12G191700 or GLYMA.10G039600 or GLYMA.16G081000 or GLYMA.06G225400 or GLYMA.12G191800 or GLYMA.12G191500 or GLYMA.06G316800 or GLYMA.08G145600 or GLYMA.05G160000 or GLYMA.13G310300 or GLYMA.04G173700 or GLYMA.11G151800

1677. CHOLESTENONE-5-BETA-REDUCTASE-RXN (CHOLESTENONE_5_BETA_REDUCTASE_RXN_c)
   NADP+ + 5beta;-cholestan-3-one => H+ + NADPH + cholest-4-en-3-one  (cytosol)
   Genes: GLYMA.06G044600 or GLYMA.14G087400 or GLYMA.07G242400 or GLYMA.11G178800 or GLYMA.18G063300

1678. CINNAMYL-ALCOHOL-DEHYDROGENASE-RXN (CINNAMYL_ALCOHOL_DEHYDROGENASE_RXN_c)
   NADP+ + cinnamyl alcohol => H+ + NADPH + cinnamaldehyde  (cytosol)
   Genes: GLYMA.20G128600 or GLYMA.01G020900 or GLYMA.08G275700 or GLYMA.09G201100 or GLYMA.16G096300 or GLYMA.09G201200 or GLYMA.18G177000 or GLYMA.08G276100 or GLYMA.08G320900 or GLYMA.10G262400 or GLYMA.01G021000 or GLYMA.07G175200 or GLYMA.18G091300 or GLYMA.08G280500 or GLYMA.12G019900 or GLYMA.12G019800 or GLYMA.18G091500

1679. CINNAMOYL-COA-REDUCTASE-RXN (CINNAMOYL_COA_REDUCTASE_RXN_c)
   NADP+ + CoA + cinnamaldehyde => H+ + NADPH + (E)-cinnamoyl-CoA  (cytosol)
   Genes: GLYMA.15G125100 or GLYMA.11G164700 or GLYMA.18G057900 or GLYMA.13G369800 or GLYMA.08G218100 or GLYMA.07G023700 or GLYMA.15G003600 or GLYMA.19G006900 or GLYMA.07G026300 or GLYMA.08G270600 or GLYMA.19G007200 or GLYMA.14G197600 or GLYMA.09G205700 or GLYMA.02G230500 or GLYMA.05G006600 or GLYMA.01G017100

1680. RXN-8089 (RXN_8089_c)
   oxygen + H2O + cinnamaldehyde => H+ + hydrogen peroxide + trans-cinnamate  (cytosol)
   Genes: GLYMA.02G272200 or GLYMA.14G045100 or GLYMA.02G272400

1681. Deoxycytidylate kinase (CMPKI_RXN_p)
   ATP + CMP => ADP + CDP  (plastid)
   Genes: GLYMA.03G102700 or GLYMA.07G121000

1682. CDPKIN-RXN (CDPKIN_RXN_p)
   ATP + CDP <=> ADP + CTP  (plastid)
   Genes: GLYMA.05G045200 or GLYMA.07G115900 or GLYMA.03G109500 or GLYMA.17G127400

1683. CMP_biomass
   diphosphate => CTP + RNA-processing-cost_c  (cytosol) Closed in the default model.

1684. CORTISONE-BETA-REDUCTASE-RXN (CORTISONE_BETA_REDUCTASE_RXN_c)
   NADP+ + 4,5beta;-dihydrocortisone => H+ + NADPH + cortisone  (cytosol)
   Genes: GLYMA.06G044600 or GLYMA.14G087400 or GLYMA.07G242400 or GLYMA.11G178800 or GLYMA.18G063300

1685. CYCLOHEXADIENYL-DEHYDROGENASE-RXN (CYCLOHEXADIENYL_DEHYDROGENASE_RXN_c)
   NAD + L-arogenate => NADH + CO2 + L-Tyrosine  (cytosol)
   Genes: GLYMA.02G260900

1686. MONOPHENOL-MONOOXYGENASE-RXN (MONOPHENOL_MONOOXYGENASE_RXN_c)
   oxygen + L-Tyrosine => H2O + dopaquinone  (cytosol)
   Genes: GLYMA.07G193400 or GLYMA.13G183500 or GLYMA.13G242000 or GLYMA.07G193300 or GLYMA.07G193500 or GLYMA.07G193600 or GLYMA.07G193200 or GLYMA.13G183000

1687. RXN-11369 (RXN_11369_c)
   dopaquinone + leucodopachrome => L-dopa + L-dopachrome  (cytosol)

1688. L-dopa oxidase (RXN_13061_c)
   oxygen + 2 L-dopa => 2 H2O + 2 dopaquinone  (cytosol)
   Genes: GLYMA.07G193400 or GLYMA.13G183500 or GLYMA.13G242000 or GLYMA.07G193300 or GLYMA.07G193500 or GLYMA.07G193600 or GLYMA.07G193200 or GLYMA.13G183000

1689. RXN-8483 (RXN_8483_c)
   dopaquinone => H+ + leucodopachrome  (cytosol)

1690. RXN-8478 (RXN_8478_c)
   H+ + leucodopachrome + betalamate => H2O + betanidin  (cytosol)

1691. RXN-8481 (RXN_8481_c)
   UDP-alpha;-D-glucose + leucodopachrome => H+ + UDP + cyclo-dopa 5-O-glucoside  (cytosol)
   Genes: GLYMA.14G043600 or GLYMA.14G043800 or GLYMA.14G043700 or GLYMA.02G273400 or GLYMA.15G032000

1692. RXN-8482 (RXN_8482_c)
   H+ + betalamate + cyclo-dopa 5-O-glucoside => H2O + betanin  (cytosol)

1693. DOPA dioxygenase (RXN_8460_c)
   oxygen + L-dopa => H+ + 4,5-seco-dopa  (cytosol)
   Genes: GLYMA.09G157000 or GLYMA.16G207700 or GLYMA.09G157100 or GLYMA.16G207800 or GLYMA.20G214400 or GLYMA.09G156900

1694. RXN-8461 (RXN_8461_c)
   4,5-seco-dopa => H+ + H2O + betalamate  (cytosol)

1695. RXN-8486 (RXN_8486_c)
   betalamate + dopamine => H+ + H2O + miraxanthin V  (cytosol)

1696. RXN-8487 (RXN_8487_c)
   L-Tyrosine + betalamate => H+ + H2O + portulacaxanthin II  (cytosol)

1697. RXN-8491 (RXN_8491_c)
   L-dopa + betalamate => H+ + H2O + dopaxanthin  (cytosol)

1698. RXN66-221 (RXN66_221_c)
   H+ + L-dopa => CO2 + dopamine  (cytosol)
   Genes: GLYMA.15G128000 or GLYMA.09G021700 or GLYMA.07G059000

1699. S-NORLAUDANOSOLINE-SYNTHASE-RXN (S_NORLAUDANOSOLINE_SYNTHASE_RXN_c)
   (4-hydroxyphenyl)acetaldehyde + dopamine => H2O + (S)-norcoclaurine  (cytosol)
   Genes: GLYMA.18G184600 or GLYMA.12G017100 or GLYMA.18G184700

1700. DOPACHROME-DELTA-ISOMERASE-RXN (DOPACHROME_DELTA_ISOMERASE_RXN_c)
   L-dopachrome <=> 5,6-dihydroxyindole-2-carboxylate  (cytosol)
   Genes: GLYMA.18G207400 or GLYMA.03G046300 or GLYMA.18G207200 or GLYMA.03G046200 or GLYMA.01G126200 or GLYMA.18G207300 or GLYMA.07G156500 or GLYMA.13G100900 or GLYMA.01G126000

1701. RXN-11403 (RXN_11403_c)
   H+ + L-dopachrome => CO2 + 5,6-dihydroxyindole  (cytosol)

1702. L-tyrosine monooxygenase (RXN_5861_c)
   oxygen + 2 L-Tyrosine => 2 L-dopa  (cytosol)
   Genes: GLYMA.07G193400 or GLYMA.13G183500 or GLYMA.13G242000 or GLYMA.07G193300 or GLYMA.07G193500 or GLYMA.07G193600 or GLYMA.07G193200 or GLYMA.13G183000

1703. TYROSINE--TRNA-LIGASE-RXN (TYROSINE__TRNA_LIGASE_RXN_c)
   ATP + L-Tyrosine + TYR-tRNAs_c => diphosphate + AMP + L-tyrosyl-tRNAtyr  (cytosol)
   Genes: GLYMA.01G176800 or GLYMA.14G202100 or GLYMA.02G234500 or GLYMA.11G065500 or GLYMA.12G009400

1704. pTYR_biomass
   Protein-polymerisation-cost_c + Protein-processing-cost_c + Protein-tranlocation-cost_c + L-tyrosyl-tRNAtyr => TYR-tRNAs_c  (cytosol)

1705. TYROSINE-DECARBOXYLASE-RXN (TYROSINE_DECARBOXYLASE_RXN_c)
   H+ + L-Tyrosine => CO2 + tyramine  (cytosol)
   Genes: GLYMA.15G128000 or GLYMA.09G021700 or GLYMA.07G059000 or GLYMA.19G169100 or GLYMA.03G167900

1706. tyramine oxidase (RXN_5821_c)
   oxygen + H2O + tyramine => hydrogen peroxide + ammonium + (4-hydroxyphenyl)acetaldehyde  (cytosol)

1707. tyrosol dehydrogenase (RXN3O_4113_c)
   H+ + NADH + (4-hydroxyphenyl)acetaldehyde => NAD + 4-tyrosol  (cytosol)

1708. tyrosine N-monooxygenase (TYROSINE_N_MONOOXYGENASE_RXN_c)
   NADPH + oxygen + L-Tyrosine => NADP+ + H2O + N-hydroxy-L-tyrosine  (cytosol)

1709. tyrosine N-monooxygenase (RXN_7748_c)
   H+ + NADPH + oxygen + N-hydroxy-L-tyrosine => NADP+ + H2O + N,N-dihydroxy-L-tyrosine  (cytosol)

1710. N,N-dihydroxy-L-tyrosine carboxy-lyase (RXN_7749_c)
   H+ + N,N-dihydroxy-L-tyrosine => CO2 + H2O + (Z)-[(4-hydroxyphenyl)acetaldehyde oxime]  (cytosol)

1711. RXN-12240 (RXN_12240_c)
   (Z)-[(4-hydroxyphenyl)acetaldehyde oxime] => H2O + 4-hydroxyphenylacetonitrile  (cytosol)

1712. hydroxyphenylacetonitrile 2-monooxygenase (1_14_13_42_RXN_c)
   H+ + NADPH + oxygen + 4-hydroxyphenylacetonitrile => NADP+ + H2O + (S)-4-hydroxymandelonitrile  (cytosol)

1713. HYDROXYMANDELONITRILE-LYASE-RXN (HYDROXYMANDELONITRILE_LYASE_RXN_c)
   (S)-4-hydroxymandelonitrile => hydrogen cyanide + 4-hydroxybenzaldehyde  (cytosol)
   Genes: GLYMA.04G163900

1714. RXN-743 (RXN_743_c)
   (S)-4-hydroxymandelonitrile + UDP-alpha;-D-glucose => H+ + UDP + dhurrin  (cytosol)
   Genes: GLYMA.07G175800 or GLYMA.08G244500 or GLYMA.08G244600 or GLYMA.18G016100 or GLYMA.18G265800 or GLYMA.08G244000 or GLYMA.05G055400 or GLYMA.17G137500

1715. RXN-9588 (RXN_9588_c)
   H2O + dhurrin => (S)-4-hydroxymandelonitrile + beta;-D-glucose  (cytosol)

1716. CYSTEAMINE-DIOXYGENASE-RXN (CYSTEAMINE_DIOXYGENASE_RXN_c)
   oxygen + cysteamine => H+ + hypotaurine  (cytosol)
   Genes: GLYMA.15G207700 or GLYMA.12G128900 or GLYMA.17G187300 or GLYMA.19G115600 or GLYMA.14G176800 or GLYMA.06G208100 or GLYMA.06G276400 or GLYMA.19G115300 or GLYMA.13G290000 or GLYMA.16G037600 or GLYMA.02G208600 or GLYMA.13G228800 or GLYMA.12G211700 or GLYMA.15G083700 or GLYMA.04G156900 or GLYMA.09G240100 or GLYMA.19G020500 or GLYMA.18G256400 or GLYMA.13G064300

1717. CYTIDEAM-RXN (CYTIDEAM_RXN_c)
   H+ + H2O + 2'-deoxycytidine => ammonium + 2'-deoxyuridine  (cytosol)
   Genes: GLYMA.05G222300 or GLYMA.04G154700 or GLYMA.08G029000 or GLYMA.07G129300

1718. DURIDKI-RXN (DURIDKI_RXN_c)
   ATP + 2'-deoxyuridine => H+ + ADP + dUMP  (cytosol)
   Genes: GLYMA.04G256800 or GLYMA.06G324700 or GLYMA.13G025800 or GLYMA.15G116000 or GLYMA.20G059200 or GLYMA.09G011500

1719. CYTOCHROME_B5_REDUCTASE_RXN_c
   NADH + 2 FERRICYTOCHROME-B5_c => NAD + H+ + 2 FERROCYTOCHROME-B5_c  (cytosol)
   Genes: GLYMA.05G008100 or GLYMA.12G009100 or GLYMA.08G228300 or GLYMA.09G227600 or GLYMA.17G116400 or GLYMA.19G119000 or GLYMA.15G220800 or GLYMA.03G006900 or GLYMA.20G057600

1720. D-RIBULOKIN-RXN (D_RIBULOKIN_RXN_c)
   ATP + D-ribulose => H+ + ADP + D-ribulose 5-phosphate  (cytosol)

1721. D-XYLULOSE-REDUCTASE-RXN (D_XYLULOSE_REDUCTASE_RXN_c)
   NAD + xylitol => H+ + NADH + D-xylulose  (cytosol)
   Genes: GLYMA.17G107900

1722. XYLULOKIN-RXN (XYLULOKIN_RXN_c)
   ATP + D-xylulose => H+ + ADP + D-xylulose 5-phosphate  (cytosol)
   Genes: GLYMA.06G090400 or GLYMA.04G088400

1723. DADPKIN-RXN (DADPKIN_RXN_m)
   ATP + dADP <=> ADP + dATP  (mitochondrion)
   Genes: GLYMA.07G115900 or GLYMA.03G109500

1724. DADPKIN-RXN (DADPKIN_RXN_p)
   ATP + dADP <=> ADP + dATP  (plastid)
   Genes: GLYMA.07G115900 or GLYMA.03G109500

1725. DALADALALIG-RXN (DALADALALIG_RXN_c)
   ATP + 2 D-alanine => H+ + phosphate + ADP + D-alanyl-D-alanine  (cytosol)
   Genes: GLYMA.09G279500 or GLYMA.18G209600

1726. DCDPKIN-RXN (DCDPKIN_RXN_m)
   ATP + dCDP <=> ADP + dCTP  (mitochondrion)
   Genes: GLYMA.07G115900 or GLYMA.03G109500

1727. DCDPKIN-RXN (DCDPKIN_RXN_p)
   ATP + dCDP <=> ADP + dCTP  (plastid)
   Genes: GLYMA.07G115900 or GLYMA.03G109500

1728. DCYSDESULF-RXN (DCYSDESULF_RXN_c)
   H2O + D-cysteine => pyruvate + ammonium + hydrogen sulfide  (cytosol)
   Genes: GLYMA.11G244400 or GLYMA.05G248600

1729. 2-dehydro-3-deoxy-6-phosphogalactonate aldolase (DEHYDDEOXPHOSGALACT_ALDOL_RXN_c)
   2-dehydro-3-deoxy-D-galactonate 6-phosphate => pyruvate + D-glyceraldehyde 3-phosphate  (cytosol)
   Genes: GLYMA.09G240200 or GLYMA.18G256300

1730. DEOXYADENOSINE-KINASE-RXN (DEOXYADENOSINE_KINASE_RXN_c)
   ATP + 2'-deoxyadenosine => H+ + ADP + dAMP  (cytosol)
   Genes: GLYMA.04G256800 or GLYMA.06G324700

1731. DEOXYADENYLATE-KINASE-RXN (DEOXYADENYLATE_KINASE_RXN_c)
   ATP + dAMP => ADP + dADP  (cytosol)
   Genes: GLYMA.02G076000 or GLYMA.16G158000 or GLYMA.10G187200 or GLYMA.20G203300

1732. DADPKIN-RXN (DADPKIN_RXN_c)
   ATP + dADP <=> ADP + dATP  (cytosol)
   Genes: GLYMA.07G115900 or GLYMA.03G109500

1733. RXN-14195 (RXN_14195_c)
   2 H2O + dATP => 2 H+ + 2 phosphate + dAMP  (cytosol)

1734. RXN-14214 (RXN_14214_c)
   H2O + dATP => H+ + phosphate + dADP  (cytosol)

1735. RXN-14215 (RXN_14215_c)
   H2O + dADP => H+ + phosphate + dAMP  (cytosol)

1736. RXN0-384 (RXN0_384_c)
   H2O + dATP => H+ + diphosphate + dAMP  (cytosol)

1737. DEOXYGUANOSINE-KINASE-RXN (DEOXYGUANOSINE_KINASE_RXN_c)
   ATP + 2'-deoxyguanosine => H+ + ADP + dGMP  (cytosol)
   Genes: GLYMA.04G256800 or GLYMA.06G324700

1738. DGDPKIN-RXN (DGDPKIN_RXN_m)
   ATP + dGDP <=> ADP + dGTP  (mitochondrion)
   Genes: GLYMA.07G115900 or GLYMA.03G109500

1739. DGDPKIN-RXN (DGDPKIN_RXN_p)
   ATP + dGDP <=> ADP + dGTP  (plastid)
   Genes: GLYMA.07G115900 or GLYMA.03G109500

1740. DIAMINOPIMEPIM-RXN (DIAMINOPIMEPIM_RXN_p)
   L,L-diaminopimelate <=> meso-diaminopimelate  (plastid)
   Genes: GLYMA.19G174300 or GLYMA.03G173400

1741. DIAMINOPIMDECARB-RXN (DIAMINOPIMDECARB_RXN_p)
   H+ + meso-diaminopimelate => CARBON-DIOXIDE_p + L-Lysine  (plastid)
   Genes: GLYMA.10G053600 or GLYMA.03G181200 or GLYMA.13G140700 or GLYMA.19G182000

1742. DNA_Processing_c
   1.372 H2O + 1.372 ATP => 1.372 H+ + 1.372 phosphate + 1.372 ADP + DNA-processing-cost_c  (cytosol)

1743. DTDPKIN-RXN (DTDPKIN_RXN_m)
   ATP + dTDP <=> ADP + dTTP  (mitochondrion)
   Genes: GLYMA.07G115900 or GLYMA.03G109500

1744. DTDPKIN-RXN (DTDPKIN_RXN_p)
   ATP + dTDP <=> ADP + dTTP  (plastid)
   Genes: GLYMA.07G115900 or GLYMA.03G109500

1745. DUDPKIN-RXN (DUDPKIN_RXN_m)
   ATP + dUDP => ADP + dUTP  (mitochondrion)
   Genes: GLYMA.07G115900 or GLYMA.03G109500

1746. DUDPKIN-RXN (DUDPKIN_RXN_p)
   ATP + dUDP => ADP + dUTP  (plastid)
   Genes: GLYMA.07G115900 or GLYMA.03G109500

1747. Dodecanoate_ACT_x
   CoA + ATP + ddca => diphosphate + AMP + LAUROYLCOA-CPD_x  (peroxisome)

1748. Lauroyl-CoA_oxi (Lauroyl_CoA_oxi_x)
   5 NAD+ + 5 H2O + 5 CoA + 5 FAD + LAUROYLCOA-CPD_x => 5 NADH + 6 acetyl-CoA + 5 FADH2  (peroxisome)

1749. ENZRXN-201-RXN (ENZRXN_201_RXN_c)
   NADP+ + n-butanol <=> H+ + NADPH + butanal  (cytosol)
   Genes: GLYMA.07G137200 or GLYMA.03G066800 or GLYMA.09G229500 or GLYMA.12G006800 or GLYMA.03G241400 or GLYMA.03G066600 or GLYMA.01G102500 or GLYMA.01G102900 or GLYMA.03G070100 or GLYMA.01G102600 or GLYMA.10G155300 or GLYMA.18G187600 or GLYMA.09G117300 or GLYMA.20G233000 or GLYMA.16G042000 or GLYMA.03G066700 or GLYMA.07G258200 or GLYMA.19G238900 or GLYMA.03G238800 or GLYMA.18G187900 or GLYMA.03G238900

1750. RXN-9562 (RXN_9562_c)
   butanal + norfuraneol => H2O + (2E)-2-butylidene-4-hydroxy-5-methyl-3(2H)-furanone  (cytosol)

1751. RXN-9565 (RXN_9565_c)
   H+ + NADPH + (2E)-2-butylidene-4-hydroxy-5-methyl-3(2H)-furanone => NADP+ + 2-butyl-4-hydroxy-5-methyl-3(2H)-furanone  (cytosol)
   Genes: GLYMA.19G008700 or GLYMA.19G008300 or GLYMA.19G008500 or GLYMA.19G008600 or GLYMA.16G073600

1752. ESTRADIOL-17-BETA-DEHYDROGENASE-RXN (ESTRADIOL_17_BETA_DEHYDROGENASE_RXN_NAD_c)
   NAD + 17beta;-estradiol => H+ + NADH + estrone  (cytosol)
   Genes: GLYMA.05G203300 or GLYMA.05G203400 or GLYMA.01G227900 or GLYMA.08G010800 or GLYMA.11G057800 or GLYMA.06G216900 or GLYMA.09G056500 or GLYMA.05G203200 or GLYMA.12G163000 or GLYMA.11G015100

1753. FAD-PYROPHOSPHATASE-RXN (FAD_PYROPHOSPHATASE_RXN_c)
   H2O + FAD => 2 H+ + AMP + FMN  (cytosol)
   Genes: GLYMA.03G145000 or GLYMA.09G111000 or GLYMA.19G148100 or GLYMA.02G172600

1754. FAD (FAD_reg_x)
   oxygen + FADH2 => H+ + hydrogen peroxide + FAD  (peroxisome)

1755. FORMAMIDASE-RXN (FORMAMIDASE_RXN_c)
   H2O + formamide => Formate + ammonium  (cytosol)
   Genes: GLYMA.17G161900

1756. FattyAcid_biomass
   H+ + diphosphate + AMP => ATP + palmitate  (cytosol) Closed in the default model.

1757. RXN-1061 (RXN_1061_c)
   H+ + NADPH + oxygen + palmitate => NADP+ + H2O + 16-hydroxypalmitate  (cytosol)
   Genes: GLYMA.03G008100 or GLYMA.07G069500 or GLYMA.11G212000 or GLYMA.10G068500 or GLYMA.11G185700 or GLYMA.03G193500 or GLYMA.12G087200

1758. RXN-1062 (RXN_1062_c)
   H+ + NADPH + oxygen + 16-hydroxypalmitate => NADP+ + H2O + 10,16-dihydroxypalmitate  (cytosol)
   Genes: GLYMA.18G134000

1759. RXN-13728 (RXN_13728_c)
   16-hydroxypalmitate + sinapoyl-CoA => CoA + 16-sinapoyloxypalmitate  (cytosol)
   Genes: GLYMA.14G071600

1760. RXN-9802 (RXN_9802_c)
   NADP+ + 16-hydroxypalmitate => H+ + NADPH + 16-oxo-palmitate  (cytosol)
   Genes: GLYMA.U040400 or GLYMA.17G132100 or GLYMA.11G026800 or GLYMA.07G009900 or GLYMA.01G048900 or GLYMA.01G048800 or GLYMA.05G050100 or GLYMA.10G239800 or GLYMA.20G154800 or GLYMA.08G193100 or GLYMA.U040500 or GLYMA.13G350300 or GLYMA.02G108400 or GLYMA.15G024200

1761. RXN-9803 (RXN_9803_c)
   NADP+ + H2O + 16-oxo-palmitate => 2 H+ + NADPH + hexadecanedioate  (cytosol)

1762. RXN-9623 (RXN_9623_c)
   CoA + ATP + palmitate => palmitoyl-CoA + diphosphate + AMP  (cytosol)
   Genes: GLYMA.11G017900 or GLYMA.01G225200 or GLYMA.05G216600 or GLYMA.10G010800 or GLYMA.13G010100 or GLYMA.12G146300 or GLYMA.03G221400 or GLYMA.11G122500 or GLYMA.20G060100 or GLYMA.19G059400 or GLYMA.14G149700 or GLYMA.13G079900 or GLYMA.07G161900 or GLYMA.07G116200 or GLYMA.12G047400 or GLYMA.03G092900 or GLYMA.08G022400 or GLYMA.06G112900 or GLYMA.20G060300 or GLYMA.19G218300 or GLYMA.20G007900 or GLYMA.05G087900 or GLYMA.02G010300 or GLYMA.10G092900

1763. PALMITOYL-COA-HYDROLASE-RXN (PALMITOYL_COA_HYDROLASE_RXN_c)
   H2O + palmitoyl-CoA => H+ + CoA + palmitate  (cytosol)
   Genes: GLYMA.18G246900 or GLYMA.02G139600 or GLYMA.18G232000 or GLYMA.18G232200 or GLYMA.07G205900 or GLYMA.09G260200 or GLYMA.03G009800 or GLYMA.07G071300 or GLYMA.09G246100 or GLYMA.18G232300 or GLYMA.18G232100 or GLYMA.03G197700 or GLYMA.11G014500 or GLYMA.01G231600

1764. 1-acylglycerophosphocholine O-acyltransferase (RXN_15066_c)
   palmitoyl-CoA + 1-16:0-2-lysophosphatidylcholine <=> CoA + 1,2-dipalmitoyl-phosphatidylcholine  (cytosol)
   Genes: GLYMA.03G235600 or GLYMA.09G195000 or GLYMA.19G233400 or GLYMA.16G110900

1765. phospholipase A2 (RXN_15065_c)
   H2O + 1,2-dipalmitoyl-phosphatidylcholine => H+ + palmitate + 1-16:0-2-lysophosphatidylcholine  (cytosol)

1766. SERINE-C-PALMITOYLTRANSFERASE-RXN (SERINE_C_PALMITOYLTRANSFERASE_RXN_c)
   H+ + palmitoyl-CoA + L-Serine => CO2 + CoA + 3-dehydrosphinganine  (cytosol)
   Genes: GLYMA.17G239700 or GLYMA.16G146500 or GLYMA.14G085100 or GLYMA.02G065400

1767. 3-DEHYDROSPHINGANINE-REDUCTASE-RXN (3_DEHYDROSPHINGANINE_REDUCTASE_RXN_c)
   H+ + NADPH + 3-dehydrosphinganine => NADP+ + sphinganine  (cytosol)
   Genes: GLYMA.12G174300 or GLYMA.05G090600 or GLYMA.13G207200 or GLYMA.15G105400

1768. RXN-12644 (RXN_12644_c)
   NADP+ + sphinganine => H+ + NADPH + 3-dehydrosphinganine  (cytosol)
   Genes: GLYMA.13G207200 or GLYMA.15G105400

1769. dihydrospingosine C-4 hydroxylase (RXN3O_1380_c)
   H+ + NADPH + oxygen + sphinganine => NADP+ + H2O + phytosphingosine  (cytosol)
   Genes: GLYMA.02G106700 or GLYMA.20G172000 or GLYMA.10G219700 or GLYMA.01G046500

1770. phytosphingosine kinase (RXN3O_458_c)
   ATP + phytosphingosine => H+ + ADP + phytosphingosine 1-phosphate  (cytosol)

1771. SPHINGANINE-KINASE-RXN (SPHINGANINE_KINASE_RXN_c)
   ATP + sphinganine => H+ + ADP + sphinganine 1-phosphate  (cytosol)
   Genes: GLYMA.15G067800 or GLYMA.13G246000 or GLYMA.08G058400 or GLYMA.07G190900 or GLYMA.05G000200 or GLYMA.19G000300

1772. SPHINGANINE-1-PHOSPHATE-ALDOLASE-RXN (SPHINGANINE_1_PHOSPHATE_ALDOLASE_RXN_c)
   sphinganine 1-phosphate => palmitaldehyde + phosphoryl-ethanolamine  (cytosol)
   Genes: GLYMA.02G097200 or GLYMA.12G127800 or GLYMA.18G284300

1773. 1.2.1.42-RXN (1_2_1_42_RXN_c)
   NAD + CoA + palmitaldehyde => H+ + NADH + palmitoyl-CoA  (cytosol)
   Genes: GLYMA.02G169100 or GLYMA.09G104800

1774. 2-HEXADECENAL-REDUCTASE-RXN (2_HEXADECENAL_REDUCTASE_RXN_c)
   NADP+ + palmitaldehyde => H+ + NADPH + 2-trans-hexadecenal  (cytosol)
   Genes: GLYMA.10G287900 or GLYMA.12G227400 or GLYMA.13G272900

1775. RXN-7948 (RXN_7948_c)
   H2O + phosphoryl-ethanolamine => phosphate + ethanolamine  (cytosol)
   Genes: GLYMA.08G195100 or GLYMA.07G011900 or GLYMA.15G023100 or GLYMA.08G195000 or GLYMA.15G023000 or GLYMA.13G351600 or GLYMA.08G194900 or GLYMA.07G011800

1776. ETHANOLAMINE-KINASE-RXN (ETHANOLAMINE_KINASE_RXN_c)
   ATP + ethanolamine => H+ + phosphoryl-ethanolamine + ADP  (cytosol)
   Genes: GLYMA.02G078500 or GLYMA.01G112000 or GLYMA.14G073400 or GLYMA.06G216800 or GLYMA.06G309300 or GLYMA.10G221200 or GLYMA.13G189900 or GLYMA.04G148300 or GLYMA.20G170300 or GLYMA.04G132000

1777. RXN-5761 (RXN_5761_c)
   S-adenosyl-L-methionine + ethanolamine => H+ + S-adenosyl-L-homocysteine + N-monomethylethanolamine  (cytosol)

1778. RXN-5762 (RXN_5762_c)
   S-adenosyl-L-methionine + N-monomethylethanolamine => H+ + S-adenosyl-L-homocysteine + N-dimethylethanolamine  (cytosol)

1779. RXN-5763 (RXN_5763_c)
   S-adenosyl-L-methionine + N-dimethylethanolamine => H+ + S-adenosyl-L-homocysteine + choline  (cytosol)

1780. GDPKIN-RXN (GDPKIN_RXN_c)
   ATP + GDP <=> ADP + GTP  (cytosol)
   Genes: GLYMA.05G045200 or GLYMA.17G127400

1781. GDPKIN-RXN (GDPKIN_RXN_m)
   ATP + GDP <=> ADP + GTP  (mitochondrion)
   Genes: GLYMA.05G045200 or GLYMA.17G127400

1782. GDPKIN-RXN (GDPKIN_RXN_p)
   ATP + GDP <=> ADP + GTP  (plastid)
   Genes: GLYMA.05G045200 or GLYMA.17G127400

1783. GLUCONOLACT-RXN (GLUCONOLACT_RXN_c)
   H2O + D-glucono-1,5-lactone => H+ + D-gluconate  (cytosol)

1784. GLUCURONATE-REDUCTASE-RXN (GLUCURONATE_REDUCTASE_RXN_c)
   H+ + NADPH + aldehydo-D-glucuronate => NADP+ + L-gulonate  (cytosol)

1785. GLUTACONYL_COA_DECARBOXYLASE_RXN_x
   H+ + GLUTACONYL-COA_x => crotonyl-CoA + CARBON-DIOXIDE_x  (peroxisome)

1786. 3-HYDROXBUTYRYL-COA-DEHYDRATASE-RXN (3_HYDROXBUTYRYL_COA_DEHYDRATASE_RXN_x)
   crotonyl-CoA + H2O => (R)-3-hydroxybutanoyl-CoA  (peroxisome)
   Genes: GLYMA.17G027700 or GLYMA.17G034100 or GLYMA.07G239200 or GLYMA.07G246300 or GLYMA.17G027600 or GLYMA.01G088700

1787. BHBDCLOS-RXN (BHBDCLOS_RXN_x)
   NAD+ + (R)-3-hydroxybutanoyl-CoA => NADH + H+ + acetoacetyl-CoA  (peroxisome)
   Genes: GLYMA.17G027700 or GLYMA.17G027600 or GLYMA.07G246300

1788. GLYCEROL-1-PHOSPHATASE-RXN (GLYCEROL_1_PHOSPHATASE_RXN_c)
   H2O + glycerol 1-phosphate => phosphate + Glycerol  (cytosol)
   Genes: GLYMA.13G096400

1789. GLYCEROL-DEHYDROGENASE-NADP+-RXN (GLYCEROL_DEHYDROGENASE_NADP_RXN_c)
   NADP+ + Glycerol => H+ + NADPH + D-glyceraldehyde  (cytosol)
   Genes: GLYMA.13G318000 or GLYMA.12G183100

1790. TRIOKINASE-RXN (TRIOKINASE_RXN_c)
   ATP + D-glyceraldehyde => H+ + D-glyceraldehyde 3-phosphate + ADP  (cytosol)
   Genes: GLYMA.09G170600 or GLYMA.07G107100

1791. L-glyceraldehyde reductase (RXN_11382_c)
   NADP+ + Glycerol => H+ + NADPH + L-glyceraldehyde  (cytosol)

1792. GLYCERONE-KINASE-RXN (GLYCERONE_KINASE_RXN_c)
   ATP + dihydroxyacetone => H+ + dihydroxyacetone phosphate + ADP  (cytosol)
   Genes: GLYMA.15G201200 or GLYMA.15G189400 or GLYMA.07G107100 or GLYMA.09G170600

1793. GLYOXYLATE-REDUCTASE-NADP+-RXN (GLYOXYLATE_REDUCTASE_NADP_RXN_p)
   NADPH + H+ + Glyoxalate => NADP + Glycolate  (plastid)
   Genes: GLYMA.07G081800 or GLYMA.07G082100 or GLYMA.03G020000 or GLYMA.03G019900 or GLYMA.07G082000 or GLYMA.08G205000 or GLYMA.07G081900 or GLYMA.13G349100

1794. GMP_biomass
   diphosphate => GTP + RNA-processing-cost_c  (cytosol) Closed in the default model.

1795. GTP-CYCLOHYDRO-I-RXN (GTP_CYCLOHYDRO_I_RXN_c)
   H2O + GTP => H+ + Formate + 7,8-dihydroneopterin 3'-triphosphate  (cytosol)
   Genes: GLYMA.16G089300 or GLYMA.03G085100 or GLYMA.08G347400 or GLYMA.18G158900 or GLYMA.03G085500

1796. H2NEOPTERINP3PYROPHOSPHOHYDRO-RXN (H2NEOPTERINP3PYROPHOSPHOHYDRO_RXN_c)
   H2O + 7,8-dihydroneopterin 3'-triphosphate => H+ + diphosphate + 7,8-dihydroneopterin 3'-phosphate  (cytosol)
   Genes: GLYMA.02G131100 or GLYMA.02G118300 or GLYMA.01G090900 or GLYMA.U037000 or GLYMA.02G130900 or GLYMA.02G118100

1797. DIHYDRONEOPTERIN-MONO-P-DEPHOS-RXN (DIHYDRONEOPTERIN_MONO_P_DEPHOS_RXN_c)
   H2O + 7,8-dihydroneopterin 3'-phosphate => phosphate + 7,8-dihydroneopterin  (cytosol)

1798. H2NEOPTERINALDOL-RXN (H2NEOPTERINALDOL_RXN_c)
   7,8-dihydroneopterin => AMINO-OH-HYDROXYMETHYL-DIHYDROPTERIDINE_c + glycolaldehyde  (cytosol)
   Genes: GLYMA.16G034300 or GLYMA.19G201200 or GLYMA.07G068300 or GLYMA.03G203800

1799. GLYCOLALD_DEHYDROG_RXN_c
   NAD + H2O + glycolaldehyde => 2 H+ + NADH + Glycolate  (cytosol)

1800. GTP-CYCLOHYDRO-II-RXN (GTP_CYCLOHYDRO_II_RXN_c)
   3 H2O + GTP => 2 H+ + Formate + diphosphate + 2,5-diamino-6-(5-phospho-D-ribosylamino)pyrimidin-4(3H)-one  (cytosol)
   Genes: GLYMA.15G041600 or GLYMA.13G042600 or GLYMA.08G132700 or GLYMA.15G055700 or GLYMA.08G177300 or GLYMA.13G332600 or GLYMA.08G070400 or GLYMA.05G175500

1801. RIBOFLAVINSYNDEAM-RXN (RIBOFLAVINSYNDEAM_RXN_c)
   H+ + H2O + 2,5-diamino-6-(5-phospho-D-ribosylamino)pyrimidin-4(3H)-one => ammonium + 5-amino-6-(5-phospho-D-ribosylamino)uracil  (cytosol)
   Genes: GLYMA.07G071800 or GLYMA.03G010700

1802. RIBOFLAVINSYNREDUC-RXN (RIBOFLAVINSYNREDUC_RXN_c)
   H+ + NADPH + 5-amino-6-(5-phospho-D-ribosylamino)uracil => NADP+ + 5-amino-6-(5-phospho-D-ribitylamino)uracil  (cytosol)
   Genes: GLYMA.09G249800 or GLYMA.18G242600

1803. 5-amino-6-(5-phosphoribitylamino)uracil phosphatase (RIBOPHOSPHAT_RXN_c)
   H2O + 5-amino-6-(5-phospho-D-ribitylamino)uracil => phosphate + 5-amino-6-(D-ribitylamino)uracil  (cytosol)

1804. GTPPYPHOSKIN-RXN (GTPPYPHOSKIN_RXN_c)
   ATP + GTP => AMP + pppGpp  (cytosol)
   Genes: GLYMA.16G008400 or GLYMA.07G039600 or GLYMA.03G216400 or GLYMA.01G229200 or GLYMA.11G012000 or GLYMA.13G119600 or GLYMA.19G212900 or GLYMA.02G167200

1805. GUANOSINE-DIPHOSPHATASE-RXN (GUANOSINE_DIPHOSPHATASE_RXN_c)
   H2O + GDP => H+ + phosphate + GMP  (cytosol)

1806. GUANYLCYC-RXN (GUANYLCYC_RXN_c)
   GTP => diphosphate + cyclic-GMP  (cytosol)
   Genes: GLYMA.18G032000 or GLYMA.11G225300

1807. Glycerol_3P_biomass
   3 H+ + phosphate + 3 diphosphate + 3 AMP => sn-glycerol 3-phosphate + 3 ATP  (cytosol) Closed in the default model.

1808. H+ ATPase c (H_ATPase_c)
   H2O + ATP => phosphate + ADP + Pumped-PROTON_c  (cytosol)

1809. Ca_tx
   Pumped-PROTON_c <=> H+ + CA+2_c  (cytosol)

1810. K_tx
   Pumped-PROTON_c <=> H+ + K+_c  (cytosol)

1811. Mg_tx
   Pumped-PROTON_c <=> H+ + MG+2_c  (cytosol)

1812. NO3_tx
   2 Pumped-PROTON_c <=> 2 H+ + nitrate  (cytosol)

1813. NITRATE-REDUCTASE-NADH-RXN (NITRATE_REDUCTASE_NADH_RXN_c)
   H+ + NADH + nitrate => NAD + H2O + Nitrite  (cytosol)
   Genes: GLYMA.06G109200 or GLYMA.14G164900 or GLYMA.13G084000 or GLYMA.14G165000 or GLYMA.02G169500 or GLYMA.13G083800

1814. Pi_tx
   3 Pumped-PROTON_c <=> 3 H+ + phosphate  (cytosol)

1815. H2PTERIDINEPYROPHOSPHOKIN-RXN (H2PTERIDINEPYROPHOSPHOKIN_RXN_m)
   ATP + AMINO-OH-HYDROXYMETHYL-DIHYDROPTERIDINE_m => H+ + AMP + (2-amino-4-hydroxy-7,8-dihydropteridin-6-yl)methyl diphosphate  (mitochondrion)
   Genes: GLYMA.02G120400 or GLYMA.01G062200

1816. H2PTEROATESYNTH-RXN (H2PTEROATESYNTH_RXN_m)
   (2-amino-4-hydroxy-7,8-dihydropteridin-6-yl)methyl diphosphate + P-AMINO-BENZOATE_m => 7,8-dihydropteroate + diphosphate  (mitochondrion)

1817. HISTIDINE-DECARBOXYLASE-RXN (HISTIDINE_DECARBOXYLASE_RXN_c)
   H+ + L-histidine => CO2 + histamine  (cytosol)
   Genes: GLYMA.03G071300 or GLYMA.20G166000 or GLYMA.20G165900 or GLYMA.10G226100 or GLYMA.08G076400 or GLYMA.18G290500 or GLYMA.10G226200 or GLYMA.10G227600 or GLYMA.15G050600 or GLYMA.08G181700

1818. HYDROXYBUTYRATE-DIMER-HYDROLASE-RXN (HYDROXYBUTYRATE_DIMER_HYDROLASE_RXN_c)
   H2O + (R)-3-((R)-3-hydroxybutanoyloxy)-butanoate => H+ + 2 (R)-3-hydroxybutanoate  (cytosol)
   Genes: GLYMA.06G267100

1819. HYDROXYPYRUVATE-REDUCTASE-RXN (HYDROXYPYRUVATE_REDUCTASE_RXN_NADP_p)
   NADPH + H+ + hydroxypyruvate => NADP + Glycerate  (plastid)
   Genes: GLYMA.07G081800 or GLYMA.04G110700 or GLYMA.07G082100 or GLYMA.03G020000 or GLYMA.03G019900 or GLYMA.07G082000 or GLYMA.10G281400 or GLYMA.08G205000 or GLYMA.20G107800 or GLYMA.07G081900 or GLYMA.07G019900 or GLYMA.18G237800 or GLYMA.09G255200

1820. GLY3KIN-RXN (GLY3KIN_RXN_p)
   ATP + Glycerate => H+ + ADP + 3-phospho-D-glycerate  (plastid)
   Genes: GLYMA.13G361400 or GLYMA.15G012500

1821. INDOLE-3-ACETALDEHYDE-OXIDASE-RXN (INDOLE_3_ACETALDEHYDE_OXIDASE_RXN_c)
   oxygen + H2O + indole acetaldehyde => H+ + hydrogen peroxide + indole-3-acetate  (cytosol)
   Genes: GLYMA.02G272200 or GLYMA.14G045100 or GLYMA.02G272400

1822. INORGPYROPHOSPHAT-RXN (INORGPYROPHOSPHAT_RXN_c)
   H2O + diphosphate => H+ + 2 phosphate  (cytosol)
   Genes: GLYMA.08G195100 or GLYMA.13G351700 or GLYMA.07G011900 or GLYMA.13G060200 or GLYMA.08G029600 or GLYMA.07G011700 or GLYMA.15G023100 or GLYMA.08G195000 or GLYMA.15G023000 or GLYMA.13G351600 or GLYMA.08G194900 or GLYMA.07G011800 or GLYMA.19G026600 or GLYMA.05G042100 or GLYMA.12G002600 or GLYMA.11G141400 or GLYMA.03G172700 or GLYMA.13G253600 or GLYMA.10G147500 or GLYMA.19G261100 or GLYMA.08G225500 or GLYMA.13G132400 or GLYMA.16G017200 or GLYMA.08G214300 or GLYMA.03G262000 or GLYMA.15G061300 or GLYMA.02G209900 or GLYMA.01G172400 or GLYMA.10G044700 or GLYMA.20G098300 or GLYMA.13G162800 or GLYMA.19G173600 or GLYMA.07G028500 or GLYMA.02G157000 or GLYMA.11G070800 or GLYMA.07G048300 or GLYMA.18G110900 or GLYMA.07G001500 or GLYMA.04G028800 or GLYMA.U010400 or GLYMA.18G135600 or GLYMA.17G108500

1823. INORGPYROPHOSPHAT-RXN (INORGPYROPHOSPHAT_RXN_p)
   H2O + diphosphate => H+ + 2 phosphate  (plastid)
   Genes: GLYMA.08G195100 or GLYMA.13G351700 or GLYMA.07G011900 or GLYMA.13G060200 or GLYMA.08G029600 or GLYMA.07G011700 or GLYMA.15G023100 or GLYMA.08G195000 or GLYMA.15G023000 or GLYMA.13G351600 or GLYMA.08G194900 or GLYMA.07G011800 or GLYMA.19G026600 or GLYMA.05G042100 or GLYMA.12G002600 or GLYMA.11G141400 or GLYMA.03G172700 or GLYMA.13G253600 or GLYMA.10G147500 or GLYMA.19G261100 or GLYMA.08G225500 or GLYMA.13G132400 or GLYMA.16G017200 or GLYMA.08G214300 or GLYMA.03G262000 or GLYMA.15G061300 or GLYMA.02G209900 or GLYMA.01G172400 or GLYMA.10G044700 or GLYMA.20G098300 or GLYMA.13G162800 or GLYMA.19G173600 or GLYMA.07G028500 or GLYMA.02G157000 or GLYMA.11G070800 or GLYMA.07G048300 or GLYMA.18G110900 or GLYMA.07G001500 or GLYMA.04G028800 or GLYMA.U010400 or GLYMA.18G135600 or GLYMA.17G108500

1824. INORGPYROPHOSPHAT-RXN (INORGPYROPHOSPHAT_RXN_x)
   H2O + diphosphate => H+ + 2 Phosphate  (peroxisome)
   Genes: GLYMA.08G195100 or GLYMA.13G351700 or GLYMA.07G011900 or GLYMA.13G060200 or GLYMA.08G029600 or GLYMA.07G011700 or GLYMA.15G023100 or GLYMA.08G195000 or GLYMA.15G023000 or GLYMA.13G351600 or GLYMA.08G194900 or GLYMA.07G011800 or GLYMA.19G026600 or GLYMA.05G042100 or GLYMA.12G002600 or GLYMA.11G141400 or GLYMA.03G172700 or GLYMA.13G253600 or GLYMA.10G147500 or GLYMA.19G261100 or GLYMA.08G225500 or GLYMA.13G132400 or GLYMA.16G017200 or GLYMA.08G214300 or GLYMA.03G262000 or GLYMA.15G061300 or GLYMA.02G209900 or GLYMA.01G172400 or GLYMA.10G044700 or GLYMA.20G098300 or GLYMA.13G162800 or GLYMA.19G173600 or GLYMA.07G028500 or GLYMA.02G157000 or GLYMA.11G070800 or GLYMA.07G048300 or GLYMA.18G110900 or GLYMA.07G001500 or GLYMA.04G028800 or GLYMA.U010400 or GLYMA.18G135600 or GLYMA.17G108500